Pseudomonas_E_yamanorum_MAG_01_testmultiplegenomes (TheMEMOLab/SalmonMicrobialGenomeAtlas_SMGA): Aminosugar metabolism
Organism: an organism or community that the file does not name
4 reactions and 6 genes.

1. N-Acetylglucosamine 2-Epimerase (ACGAM2E), EC 5.1.3.8
   N-acetyl-D-glucosamine <=> N-acetyl-D-mannosamine  (cytosol)
   Genes: Pseudomonas_E_yamanorum_MAG_01__testmultiplegenomes.RAST.CDS.749

2. UDP-N-Acetylglucosamine Diphosphorylase (UAGDP), EC 2.7.7.23
   N-Acetyl-D-glucosamine 1-phosphate + H+ + UTP => Diphosphate + UDP-N-acetyl-alpha-D-glucosamine(2-)  (cytosol)
   Genes: Pseudomonas_E_yamanorum_MAG_01__testmultiplegenomes.RAST.CDS.1046 and Pseudomonas_E_yamanorum_MAG_01__testmultiplegenomes.RAST.CDS.1046

3. UDP-N-acetylglucosamine acyltransferase (UAGAAT), EC 2.3.1.129
   (R)-3-Hydroxytetradecanoyl-[acyl-carrier protein] + UDP-N-acetyl-alpha-D-glucosamine(2-) <=> acyl carrier protein + UDP-3-O-(3-hydroxytetradecanoyl)-N-acetylglucosamine  (cytosol)
   Genes: Pseudomonas_E_yamanorum_MAG_01__testmultiplegenomes.RAST.CDS.1899 or (Pseudomonas_E_yamanorum_MAG_01__testmultiplegenomes.RAST.CDS.790 or Pseudomonas_E_yamanorum_MAG_01__testmultiplegenomes.RAST.CDS.791)

4. UDP-N-acetylglucosamine 1-carboxyvinyltransferase (EC 2.5.1.7) (UAGCVT_r)
   Phosphoenolpyruvate + UDP-N-acetyl-alpha-D-glucosamine(2-) <=> phosphate + UDP-N-acetyl-3-O-(1-carboxyvinyl)-D-glucosamine  (cytosol)
   Genes: Pseudomonas_E_yamanorum_MAG_01__testmultiplegenomes.RAST.CDS.1507